One subsystem of AGORA2 Pseudomonas aeruginosa CI27, a genome-scale metabolic model of Pseudomonas aeruginosa CI27, version 2.01: 13 reactions and 19 genes.
Reactions are grouped by the subsystem they have in other AGORA2 strains.

1. 4-amino-5-hydroxymethyl-2-methylpyrimidine synthetase
   5-amino-1-(5-phospho-D-ribosyl)imidazole + H2O → 4-Amino-5-hydroxymethyl-2-methylpyrimidine + glycolaldehyde + 0.5 O2 + phosphate  (cytoplasm)
   Genes: PACI27_RS28260

2. hydroxymethylpyrimidine kinase (ATP), EC 2.7.1.49
   4-Amino-5-hydroxymethyl-2-methylpyrimidine + ATP → 4-Amino-2-methyl-5-phosphomethylpyrimidine + ADP + H+  (cytoplasm)
   Genes: PACI27_RS05190

3. phosphomethylpyrimidine kinase, EC 2.7.4.7
   4-Amino-2-methyl-5-phosphomethylpyrimidine + ATP → 2-Methyl-4-amino-5-hydroxymethylpyrimidine diphosphate + ADP  (cytoplasm)
   Genes: 1163396.3.1041_18.peg

4. thiamine-phosphate diphosphorylase, EC 2.5.1.3
   2-Methyl-4-amino-5-hydroxymethylpyrimidine diphosphate + 4-Methyl-5-(2-phosphoethyl)-thiazole + H+ → Diphosphate + Thiamin monophosphate  (cytoplasm)
   Genes: PACI27_RS05185

5. thiamine-phosphate kinase, EC 2.7.4.16
   ATP + Thiamin monophosphate → ADP + Thiamine diphosphate  (cytoplasm)
   Genes: WP_003137635.1 or PACI27_RS04800

6. Thiamine-phosphate diphosphorylase
   2-Methyl-4-amino-5-hydroxymethylpyrimidine diphosphate + 4-Methyl-5-[2-(phosphonooxy)ethyl]-1,3-thiazole-2-carboxylate + 2 H+ ⇌ CO2 + Diphosphate + Thiamin monophosphate  (cytoplasm)
   Genes: 1163396.3.1040_5.peg

7. 4-amino-2-methyl-5-phosphomethylpyrimidine synthetase
   5-amino-1-(5-phospho-D-ribosyl)imidazole + H2O + NAD+ → 4-Amino-2-methyl-5-phosphomethylpyrimidine + 2 Formate + 3 H+ + NADH  (cytoplasm)

8. 4-amino-2-methyl-5-phosphomethylpyrimidine synthetase
   5-amino-1-(5-phospho-D-ribosyl)imidazole + S-Adenosyl-L-methionine → 4-Amino-2-methyl-5-phosphomethylpyrimidine + carbon monoxide + 5-Deoxyadenosine + Formate + 2 H+ + L-methionine  (cytoplasm)
   Genes: 1163396.3.5630_16.peg

9. Glycine oxidase, EC 1.4.3.19
   Glycine + O2 → Hydrogen peroxide + Iminoglycine  (cytoplasm)
   Genes: 1163396.3.5177.peg

10. Thiazole synthase
   1-deoxy-D-xylulose 5-phosphate + Iminoglycine + Thiocarboxy-[ThiS protein] ⇌ 2-[(2R,5Z)-2-Carboxy-4-methylthiazol-5(2H)-ylidene]ethyl phosphate + 2 H2O + H+ + [ThiS protein]  (cytoplasm)
   Genes: 1163396.3.380.peg

11. Glycine oxidase, EC 1.4.3.19, 1.4.3.3
   Glycine + H2O + O2 → glyoxylate + Hydrogen peroxide + Ammonium  (cytoplasm)
   Genes: PACI27_RS26025 or WP_003141551.1

12. tRNA uracil 4-sulfurtransferase
   Adenylyl-[ThiS protein] + S-sulfanylcysteine-[IscS protein] + NADPH ⇌ AMP + HS-[IscS protein] + NADP+ + Thiocarboxy-[ThiS protein]  (cytoplasm)
   Genes: 1163396.3.5784_21.peg

13. thiazole phosphate synthesis
   ATP + L-cysteine + 1-deoxy-D-xylulose 5-phosphate + L-tyrosine → 4-Hydroxy-benzyl alcohol + 4-Methyl-5-(2-phosphoethyl)-thiazole + L-alanine + AMP + CO2 + H2O + H+ + Diphosphate  (cytoplasm)
   Genes: unknown genes and (PACI27_RS22920 or PACI27_RS10790 or PACI27_RS15785 or WP_003098634.1) and PACI27_RS01875 and PACI27_RS01870

Genes: PACI27_RS28260, 1163396.3.5630_16.peg, 1163396.3.380.peg, 1163396.3.5177.peg, PACI27_RS26025, WP_003141551.1, PACI27_RS05190, 1163396.3.1041_18.peg, 1163396.3.5784_21.peg, PACI27_RS22920, PACI27_RS10790, PACI27_RS15785, WP_003098634.1, PACI27_RS01875, PACI27_RS01870, WP_003137635.1, PACI27_RS04800, PACI27_RS05185, 1163396.3.1040_5.peg

Subsystem: Thiamine metabolism